8-amino-7-oxononanoate biosynthesis I in an organism or community that the file does not name
Subsystem of BPE_RA9 (Devlin-Moyer/macaw), a genome-scale metabolic model of an organism or community that the file does not name. It holds 6 reactions and 9 genes.

1. 3-oxo-glutaryl-[acp] methyl ester reductase (RXN-11476), EC 1.1.1.100
   3-Ketoglutaryl-ACP-methyl-ester + NADPH + H+ => 3-Hydroxyglutaryl-ACP-methyl-ester + NADP+  (system)
   Genes: BP1128 or BP1132 or BP1222 or BP1668 or BP1785 or BP2441

2. 3-hydroxyglutaryl-[acp] methyl ester dehydratase (RXN-11477), EC 4.2.1.59
   3-Hydroxyglutaryl-ACP-methyl-ester => Enoylglutaryl-ACP-methyl-esters + H2O  (system)
   Genes: BP1430

3. enoylglutaryl-[acp] methyl ester reductase (RXN-11478), EC 1.3.1.9
   Enoylglutaryl-ACP-methyl-esters + NADH + H+ => Glutaryl-ACP-methyl-esters + NAD+  (system)
   Genes: BP1002 or BP3215

4. 3-oxo-pimeloyl-[acp] methyl ester reductase (RXN-11480), EC 1.1.1.100
   3-Ketopimeloyl-ACP-methyl-esters + NADPH + H+ => 3-hydroxypimeloyl-ACP-methyl-esters + NADP+  (system)
   Genes: BP1128 or BP1132 or BP1222 or BP1668 or BP1785 or BP2441

5. 3-hydroxypimeloyl-[acp] methyl ester dehydratase (RXN-11481), EC 4.2.1.59
   3-hydroxypimeloyl-ACP-methyl-esters => Enoylpimeloyl-ACP-methyl-esters + H2O  (system)
   Genes: BP1430

6. enoylpimeloyl-[acp] methyl ester reductase (RXN-11482), EC 1.3.1.9
   Enoylpimeloyl-ACP-methyl-esters + NADH + H+ => NAD+ + O-[S-(6-methoxycarbonylhexanoyl)pantetheine-4'-phosphoryl]-L-serine(1-) residue  (system)
   Genes: BP1002 or BP3215

Genes: BP1430, BP1002, BP3215, BP1128, BP1132, BP1222, BP1668, BP1785, BP2441